One subsystem of SRR9205827.asm1 (Gibbons-Lab/2021_microbiome_course_data), a genome-scale metabolic model of an organism or community that the file does not name: 5 reactions and 10 genes.
The model file names no subsystems; reactions are grouped by the subsystem or pathway that their identifiers have in BiGG, VMH, KEGG or MetaCyc, so a group may be only a fragment of its pathway.

- Fumarate + Menaquinol 6 -> Menaquinone 6 + Succinate in the cytosol. FRD5 (EC 1.3.99.1), no gene assigned.
- 2-Oxoglutarate + CoA + Oxidized ferredoxin -> H+ + CO2 + Reduced ferredoxin + Succinyl-CoA in the cytosol. 2-oxoglutarate synthase (rev) (EC 1.2.7.3), encoded by k141_4_238 and k141_4_239.
- ATP + Bicarbonate + Pyruvate -> ADP + H+ + Oxaloacetate + Phosphate in the cytosol. Pyruvate carboxylase (EC 6.4.1.1), encoded by k141_121_7 or k141_121_8 or k141_140_40 or k141_40_103 or k141_4_84 or (k141_121_8 and k141_140_40).
- Dihydrolipoamide + NAD+ -> H+ + Lipoamide + NADH in the cytosol. Pyruvate dehydrogenase (dihydrolipoamide dehydrogenase) reversible (EC 1.8.1.4), encoded by k141_23_29 or k141_42_57 or k141_99_91.
- 2-Oxoglutarate + H+ + Lipoamide <-> CO2 + S Succinyldihydrolipoamide in the cytosol. Oxoglutarate dehydrogenase (lipoamide) (EC 1.2.4.2), no gene assigned.

Subsystem: TCA cycle